Cardiolipin Biosynthesis CL(i-14:0/a-15:0/a-15:0/i-14:0) (SMP0061201, PW062152)

Organism: Homo sapiens
Category: Disease

Reactions:
1. NADH + Dihydroxyacetone phosphate + Hydrogen Ion => NAD + Glycerol 3-phosphate; catalysed by Glycerol-3-phosphate dehydrogenase [NAD(+)], cytoplasmic (GPD1)
2. Isotetradecanoyl-CoA + Glycerol 3-phosphate => Coenzyme A + LPA(i-14:0/0:0); catalysed by Glycerol-3-phosphate acyltransferase 1, mitochondrial (GPAM)
3. LPA(i-14:0/0:0) + Anteisopentadecanoyl-CoA => Coenzyme A + PA(i-14:0/a-15:0); catalysed by 1-acyl-sn-glycerol-3-phosphate acyltransferase epsilon (AGPAT5)
4. Cytidine triphosphate + PA(i-14:0/a-15:0) => CDP-DG(i-14:0/a-15:0) + Pyrophosphate; catalysed by Phosphatidate cytidylyltransferase 2 (CDS2); EC 2.7.7.41
5. CDP-DG(i-14:0/a-15:0) + Glycerol 3-phosphate => Cytidine monophosphate + PGP(i-14:0/a-15:0); catalysed by CDP-diacylglycerol--glycerol-3-phosphate 3-phosphatidyltransferase, mitochondrial (PGS1); EC 2.7.8.5
6. Water + PGP(i-14:0/a-15:0) => PG(i-14:0/a-15:0) + Phosphate; catalysed by Phosphatidylglycerophosphatase and protein-tyrosine phosphatase 1 (PTPMT1)
7. CDP-DG(a-15:0/i-14:0) + PG(i-14:0/a-15:0) => Cytidine monophosphate + CL(i-14:0/a-15:0/a-15:0/i-14:0); catalysed by Cardiolipin synthase (CRLS1)

Linked pathways:
Glycolysis via Dihydroxyacetone phosphate

Proteins:
Phosphatidate cytidylyltransferase 2 (CDS2, O95674); Cardiolipin synthase (CRLS1, Q9UJA2); CDP-diacylglycerol--glycerol-3-phosphate 3-phosphatidyltransferase, mitochondrial (PGS1, Q32NB8); Glycerol-3-phosphate acyltransferase 1, mitochondrial (GPAM, Q9HCL2); Glycerol-3-phosphate dehydrogenase [NAD(+)], cytoplasmic (GPD1, P21695); Phosphatidylglycerophosphatase and protein-tyrosine phosphatase 1 (PTPMT1, Q8WUK0); 1-acyl-sn-glycerol-3-phosphate acyltransferase epsilon (AGPAT5, Q9NUQ2)

Metabolites:
Anteisopentadecanoyl-CoA; CDP-DG(a-15:0/i-14:0); CDP-DG(i-14:0/a-15:0); CL(i-14:0/a-15:0/a-15:0/i-14:0); Coenzyme A; Cytidine monophosphate; Cytidine triphosphate; Dihydroxyacetone phosphate; Glycerol 3-phosphate; Hydrogen Ion; Isotetradecanoyl-CoA; LPA(i-14:0/0:0); NAD; NADH; PA(i-14:0/a-15:0); PG(i-14:0/a-15:0); PGP(i-14:0/a-15:0); Phosphate; Pyrophosphate; Water

Description:
Cardiolipin (CL) is an important component of the inner mitochondrial membrane where it constitutes about 20% of the total lipid composition. It is essential for the optimal function of numerous enzymes that are involved in mitochondrial energy metabolism. (Wikipedia) Cardiolipin biosynthesis occurs mainly in the mitochondria, but there also exists an alternative synthesis route for CDP-diacylglycerol that takes place in the endoplasmic reticulum. This second route may supplement this pathway. All membrane-localized enzymes are coloured dark green in the image. First, dihydroxyacetone phosphate (or glycerone phosphate) from glycolysis is used by the cytosolic enzyme glycerol-3-phosphate dehydrogenase [NAD(+)] to synthesize sn-glycerol 3-phosphate. Second, the mitochondrial outer membrane enzyme glycerol-3-phosphate acyltransferase esterifies an acyl-group to the sn-1 position of sn-glycerol 3-phosphate to form 1-acyl-sn-glycerol 3-phosphate (lysophosphatidic acid or LPA). Third, the enzyme 1-acyl-sn-glycerol-3-phosphate acyltransferase converts LPA into phosphatidic acid (PA or 1,2-diacyl-sn-glycerol 3-phosphate) by esterifying an acyl-group to the sn-2 position of the glycerol backbone. PA is then transferred to the inner mitochondrial membrane to continue cardiolipin synthesis. Fourth, magnesium-dependent phosphatidate cytidylyltransferase catalyzes the conversion of PA into CDP-diacylglycerol. Fifth, CDP-diacylglycerol--glycerol-3-phosphate 3-phosphatidyltransferase synthesizes phosphatidylglycerophosphate (PGP). Sixth, phosphatidylglycerophosphatase and protein-tyrosine phosphatase dephosphorylates PGP to form phosphatidylglycerol (PG). Last, cardiolipin synthase catalyzes the synthesis of cardiolipin by transferring a phosphatidyl group from a second CDP-diacylglycerol to PG. It requires a divalent metal cation cofactor. Newly synthesized cardiolipins undergo remodeling, a process carried out by the enzyme tafazzin. A mutated tafazzin gene disrupts this post-synthetic remodeling and causes Barth syndrome (BTHS), an X-linked human disease (PMID: 16973164). BTHS patients seem to lack acyl specificity and consequently, many potential cardiolipin species can exist (PMID: 16226238).

References:
PMID 16678169, PMID 21173190, PMID 22409430, PMID 18238778, PMID 16460752, PMID 24549054, PMID 7772607, PMID 14702039, PMID 17974005